One subsystem of 1598147.0 (lanl/friendlyNets), a genome-scale metabolic model of Planococcus faecalis: 14 reactions and 25 genes.
The model file names no subsystems; reactions are grouped by the subsystem or pathway that their identifiers have in BiGG, VMH, KEGG or MetaCyc, so a group may be only a fragment of its pathway.

1. Succinate-semialdehyde:NADP+ oxidoreductase, EC 1.2.1.16, 1.2.1.79
   4-Oxobutanoate + H2O + NADP -> Succinate + NADPH + 2 H+  (cytosol)
   Genes: WP_071153839.1

2. Carbon-dioxide:ammonia ligase (ADP-forming,carbamate-phosphorylating), EC 6.3.4.16, 6.3.4.16-
   H2O + 2 ATP + CO2 + NH3 -> Carbamoylphosphate + 2 ADP + Phosphate + 3 H+  (cytosol)
   Genes: WP_078080670.1

3. L-Alanine:NAD+ oxidoreductase (deaminating), EC 1.4.1.1
   H2O + NAD + L-Alanine <-> NADH + NH3 + Pyruvate + H+  (cytosol)
   Genes: WP_058384585.1 or WP_058385327.1

4. L-Asparagine amidohydrolase, EC 3.5.1.1, 3.5.1.38
   L-Asparagine + H2O -> NH3 + L-Aspartate  (cytosol)
   Genes: WP_071154490.1

5. L-Aspartate:2-oxoglutarate aminotransferase, EC 2.6.1.1
   2-Oxoglutarate + L-Aspartate <-> L-Glutamate + Oxaloacetate  (cytosol)
   Genes: WP_078080184.1 or WP_177167606.1 or WP_058384081.1 or WP_078080072.1

6. L-glutamine:D-fructose-6-phosphate isomerase (deaminating), EC 2.6.1.16
   L-Glutamine + D-fructose-6-phosphate <-> L-Glutamate + D-Glucosamine phosphate  (cytosol)
   Genes: WP_058386694.1

7. L-Glutamate:NAD+ oxidoreductase (deaminating), EC 1.4.1.2, 1.4.1.3, 1.4.1.4
   H2O + NAD + L-Glutamate <-> NADH + NH3 + 2-Oxoglutarate + H+  (cytosol)
   Genes: WP_078080083.1 or WP_058385838.1

8. L-Glutamate:NADP+ oxidoreductase (deaminating), EC 1.4.1.3, 1.4.1.4
   H2O + NADP + L-Glutamate <-> NADPH + NH3 + 2-Oxoglutarate + H+  (cytosol)
   Genes: WP_071154520.1 or WP_078080083.1 or WP_071152696.1 or WP_078080622.1 or WP_071152697.1

9. L-Glutamate:NADP+ oxidoreductase (transaminating), EC 1.4.1.13
   NADP + 2 L-Glutamate <-> NADPH + 2-Oxoglutarate + L-Glutamine + H+  (cytosol)
   Genes: WP_071152696.1 and (WP_078080622.1 or WP_071152697.1)

10. L-Glutamine amidohydrolase, EC 3.5.1.2, 3.5.1.38, 6.3.5.4
   H2O + L-Glutamine -> NH3 + L-Glutamate  (cytosol)
   Genes: WP_078080005.1 or WP_078080569.1 or WP_071153231.1 or WP_071153624.1 or WP_058384327.1

11. L-Glutamate:ammonia ligase (ADP-forming), EC 6.3.1.2
   ATP + NH3 + L-Glutamate -> ADP + Phosphate + L-Glutamine + H+  (cytosol)
   Genes: WP_058384986.1

12. (S)-1-pyrroline-5-carboxylate:NADP+ oxidoreductase, EC 1.5.1.12
   2 H2O + NADP + 1-Pyrroline-5-carboxylate <-> NADPH + L-Glutamate + H+  (cytosol)
   Genes: WP_071153803.1

13. L-Citrulline:L-aspartate ligase (AMP-forming), EC 6.3.4.5
   ATP + L-Aspartate + Citrulline -> PPi + AMP + 2 H+ + L-Argininosuccinate  (cytosol)
   Genes: WP_177167592.1

14. 2-(Nomega-L-arginino)succinate arginine-lyase (fumarate-forming), EC 4.3.2.1
   L-Argininosuccinate <-> L-Arginine + Fumarate  (cytosol)
   Genes: WP_071154020.1

Subsystem: Alanine, aspartate and glutamate metabolism